Exchange/demand reaction in Streptococcus oralis SK255
Subsystem of AGORA2 Streptococcus oralis SK255, a genome-scale metabolic model of Streptococcus oralis SK255, version 2.01. It holds 134 reactions and 117 genes.

1. Demand for ATP, Cytosolic
   ATP + H2O → ADP + H+ + phosphate  (cytosol)
   MetaNetX MNXR892

2. DNA replication
   → DNA replication  (cytosol)
   Genes: unknown gene and HMPREF9968_RS08870 and (HMPREF9968_RS10725 or WP_001154058.1) and HMPREF9968_RS10715 and HMPREF9968_RS10620 and (HMPREF9968_RS08795 or WP_000179625.1) and WP_000401910.1 and unknown gene and HMPREF9968_RS10315 and HMPREF9968_RS07185 and HMPREF9968_RS12650 and unknown gene and HMPREF9968_RS09370 and HMPREF9968_RS05660 and unknown gene and HMPREF9968_RS12540 and HMPREF9968_RS10635 and HMPREF9968_RS11265 and (WP_000609593.1 or WP_000282461.1 or HMPREF9968_RS06495) and HMPREF9968_RS10320 and HMPREF9968_RS11260 and HMPREF9968_RS06930 and HMPREF9968_RS10670

3. Protein biosynthesis
   → Protein biosynthesis  (cytosol)
   Genes: HMPREF9968_RS06005 and HMPREF9968_RS04530 and HMPREF9968_RS11730 and (HMPREF9968_RS11645 or HMPREF9968_RS11470) and HMPREF9968_RS06025 and HMPREF9968_RS07325 and HMPREF9968_RS12090 and HMPREF9968_RS11880 and HMPREF9968_RS04370 and HMPREF9968_RS07825 and HMPREF9968_RS04375 and HMPREF9968_RS11125 and HMPREF9968_RS11770 and HMPREF9968_RS11750 and HMPREF9968_RS05855 and HMPREF9968_RS11695 and HMPREF9968_RS04560 and HMPREF9968_RS06490 and HMPREF9968_RS11725 and HMPREF9968_RS09950 and HMPREF9968_RS03735 and HMPREF9968_RS11685 and HMPREF9968_RS06010 and HMPREF9968_RS05760 and HMPREF9968_RS11655 and HMPREF9968_RS11760 and HMPREF9968_RS11765 and HMPREF9968_RS11715 and HMPREF9968_RS08725 and HMPREF9968_RS08335 and HMPREF9968_RS11720 and HMPREF9968_RS06745 and HMPREF9968_RS11740 and HMPREF9968_RS10560 and HMPREF9968_RS12980 and HMPREF9968_RS10550 and unknown gene and HMPREF9968_RS07330 and HMPREF9968_RS03880 and HMPREF9968_RS04580 and HMPREF9968_RS10245 and HMPREF9968_RS11780 and HMPREF9968_RS11690 and HMPREF9968_RS11705 and HMPREF9968_RS11660 and HMPREF9968_RS06035 and HMPREF9968_RS07010 and HMPREF9968_RS11700 and HMPREF9968_RS05755 and HMPREF9968_RS11710 and HMPREF9968_RS09410 and HMPREF9968_RS11755 and HMPREF9968_RS08430 and HMPREF9968_RS06225 and HMPREF9968_RS04005 and HMPREF9968_RS06510 and (WP_000163659.1 or HMPREF9968_RS05655) and HMPREF9968_RS11745 and HMPREF9968_RS06720 and HMPREF9968_RS04420 and HMPREF9968_RS05265 and HMPREF9968_RS11785 and HMPREF9968_RS12975 and HMPREF9968_RS09285 and HMPREF9968_RS09680 and (HMPREF9968_RS10365 or WP_001205566.1) and HMPREF9968_RS11665 and HMPREF9968_RS11775 and unknown gene and HMPREF9968_RS09650 and HMPREF9968_RS09280 and HMPREF9968_RS05765 and HMPREF9968_RS06500 and (HMPREF9968_RS04585 or HMPREF9968_RS10835 or HMPREF9968_RS09100) and HMPREF9968_RS09480 and HMPREF9968_RS11735 and HMPREF9968_RS09420

4. RNA transcription
   → RNA transcription  (cytosol)
   Genes: HMPREF9968_RS12165 and (HMPREF9968_RS09015 or WP_000201892.1) and HMPREF9968_RS11650 and (HMPREF9968_RS10895 or WP_000748120.1) and HMPREF9968_RS04510 and HMPREF9968_RS04515 and HMPREF9968_RS12610 and HMPREF9968_RS06560 and HMPREF9968_RS12615 and HMPREF9968_RS08700 and (HMPREF9968_RS08865 or WP_000661473.1) and unknown genes

Boundary reactions, cytosol, leaves the system: 4-Hydroxy-benzyl alcohol; 5-deoxyribose; Hydroquinone; Sodium; teichuronic acid (GlcA + GalNac, 45 repeating unit).

Boundary reactions, cytosol, both ways: 4,5-dihydroxy-2,3-pentanedione; Produced biomass; Peptidoglycan polymer (n-1 subunits).

Boundary reactions, extracellular space, both ways: 1,2-Diacyl-sn-glycerol (dioctadecanoyl, n-C18:0); meso-2,6-Diaminoheptanedioate; 4-Amino-5-hydroxymethyl-2-methylpyrimidine; 7-Aminoclonazepam; chenodeoxycholate; Acetate; Acetaldehyde; N-acetyl-D-glucosamine; Adenosylcobalamin; L-alanyl-L-aspartate; L-alanyl-L-glutamine; L-alanyl-L-glutamate; L-alanylglycine; L-alanyl-L-histidine; L-alanyl-L-leucine; L-alanyl-L-threonine; 7-Amino Nitrozepam; L-arabinose; Arbutin; L-arginine; Biotin; calcium(2+); Cob(I)alamin; Cob(II)alamin; Cadmium; cellobiose; L-cysteinylglycine; Chloramphenicol; Cholate; Chloride; Carbon dioxide; Co2+; Cu2+; L-cysteine; Clonazepam; deoxycholic acid; Gemcitabine; 2,2-Difluorodeoxyuridine; glycochenodeoxycholate; Ethanol; Fe3+; Folate; Formate; D-Fructose; D-Galactose; galactitol; D-Glucosamine; glycocholate; D-glucose; L-glutamine; Glycine; Glycyl-L-asparagine; Glycyl-L-aspartate; glycine betaine; Gly-Cys; Glycyl-L-glutamine; Glycyl-L-glutamate; Glycylleucine; Glycyl-L-methionine; Glycylphenylalanine; Glycylproline; Glycyl-L-tyrosine; proton; Water; Hg2+; L-histidine; L-isoleucine; potassium; L-lactate; Lactulose; Lactose; L-leucine; L-lysine; Maltose; Maltohexaose; maltotriose; D-Mannose; D-Methionine; L-methionine; L-methionyl-L-alanine; L-methionine-R-sulfoxide; L-Methionine Sulfoxide; magnesium; Mn2+; D-Mannitol; Menaquinone 7; Sodium; Nicotinate; Nitrosochloramphenicol; Ammonium; NMN; Nitrazepam, Benzalin, Neozepam; O2; Lead; Protoheme; hydrogenphosphate; (R)-Pantothenate; L-proline; Putrescine; pullulan (n=1200 repeat units, alpha-1,4 and alph-1,6 bounds); Pyridoxine; Ubiquinone-8; Riboflavin; Salicin; D-glucitol; L-serine; Siroheme; sulfate; Spermidine; starch, structure 1 (1,6-{7[1,4-Glc], 4[1,4-Glc]}); starch, structure 2 (1,6-{2[1,4-Glc], [1,4-Glc]}); Succinate; Sucrose; Taurine; taurocholate; taurochenodeoxycholate; Taurodeoxycholic acid; Thiamin; Trehalose; L-valine; Xanthine; Zinc.

Genes: HMPREF9968_RS08870, HMPREF9968_RS10725, WP_001154058.1, HMPREF9968_RS10715, HMPREF9968_RS10620, HMPREF9968_RS08795, WP_000179625.1, WP_000401910.1, HMPREF9968_RS10315, HMPREF9968_RS07185, HMPREF9968_RS12650, HMPREF9968_RS09370, HMPREF9968_RS05660, HMPREF9968_RS12540, HMPREF9968_RS10635, HMPREF9968_RS11265, WP_000609593.1, WP_000282461.1, HMPREF9968_RS06495, HMPREF9968_RS10320, HMPREF9968_RS11260, HMPREF9968_RS06930, HMPREF9968_RS10670, HMPREF9968_RS06005, HMPREF9968_RS04530, HMPREF9968_RS11730, HMPREF9968_RS11645, HMPREF9968_RS11470, HMPREF9968_RS06025, HMPREF9968_RS07325, HMPREF9968_RS12090, HMPREF9968_RS11880, HMPREF9968_RS04370, HMPREF9968_RS07825, HMPREF9968_RS04375, HMPREF9968_RS11125, HMPREF9968_RS11770, HMPREF9968_RS11750, HMPREF9968_RS05855, HMPREF9968_RS11695, HMPREF9968_RS04560, HMPREF9968_RS06490, HMPREF9968_RS11725, HMPREF9968_RS09950, HMPREF9968_RS03735, HMPREF9968_RS11685, HMPREF9968_RS06010, HMPREF9968_RS05760, HMPREF9968_RS11655, HMPREF9968_RS11760, HMPREF9968_RS11765, HMPREF9968_RS11715, HMPREF9968_RS08725, HMPREF9968_RS08335, HMPREF9968_RS11720, HMPREF9968_RS06745, HMPREF9968_RS11740, HMPREF9968_RS10560, HMPREF9968_RS12980, HMPREF9968_RS10550, HMPREF9968_RS07330, HMPREF9968_RS03880, HMPREF9968_RS04580, HMPREF9968_RS10245, HMPREF9968_RS11780, HMPREF9968_RS11690, HMPREF9968_RS11705, HMPREF9968_RS11660, HMPREF9968_RS06035, HMPREF9968_RS07010, HMPREF9968_RS11700, HMPREF9968_RS05755, HMPREF9968_RS11710, HMPREF9968_RS09410, HMPREF9968_RS11755, HMPREF9968_RS08430, HMPREF9968_RS06225, HMPREF9968_RS04005, HMPREF9968_RS06510, WP_000163659.1, HMPREF9968_RS05655, HMPREF9968_RS11745, HMPREF9968_RS06720, HMPREF9968_RS04420, HMPREF9968_RS05265, HMPREF9968_RS11785, HMPREF9968_RS12975, HMPREF9968_RS09285, HMPREF9968_RS09680, HMPREF9968_RS10365, WP_001205566.1, HMPREF9968_RS11665, HMPREF9968_RS11775, HMPREF9968_RS09650, HMPREF9968_RS09280, HMPREF9968_RS05765, HMPREF9968_RS06500, HMPREF9968_RS04585, HMPREF9968_RS10835, HMPREF9968_RS09100, HMPREF9968_RS09480, HMPREF9968_RS11735, HMPREF9968_RS09420, HMPREF9968_RS12165, HMPREF9968_RS09015, WP_000201892.1, HMPREF9968_RS11650, HMPREF9968_RS10895, WP_000748120.1, HMPREF9968_RS04510, HMPREF9968_RS04515, HMPREF9968_RS12610, HMPREF9968_RS06560, HMPREF9968_RS12615, HMPREF9968_RS08700, HMPREF9968_RS08865, WP_000661473.1